Cardiolipin Biosynthesis CL(i-14:0/i-17:0/i-17:0/a-13:0) (SMP0063427, PW064386)

Organism: Homo sapiens
Category: Disease

Summary
Cardiolipin (CL) is an important component of the inner mitochondrial membrane where it constitutes about 20% of the total lipid composition. It is essential for the optimal function of numerous enzymes that are involved in mitochondrial energy metabolism. (Wikipedia) Cardiolipin biosynthesis occurs mainly in the mitochondria, but there also exists an alternative synthesis route for CDP-diacylglycerol that takes place in the endoplasmic reticulum. This second route may supplement this pathway. All membrane-localized enzymes are coloured dark green in the image. First, dihydroxyacetone phosphate (or glycerone phosphate) from glycolysis is used by the cytosolic enzyme glycerol-3-phosphate dehydrogenase [NAD(+)] to synthesize sn-glycerol 3-phosphate. Second, the mitochondrial outer membrane enzyme glycerol-3-phosphate acyltransferase esterifies an acyl-group to the sn-1 position of sn-glycerol 3-phosphate to form 1-acyl-sn-glycerol 3-phosphate (lysophosphatidic acid or LPA). Third, the enzyme 1-acyl-sn-glycerol-3-phosphate acyltransferase converts LPA into phosphatidic acid (PA or 1,2-diacyl-sn-glycerol 3-phosphate) by esterifying an acyl-group to the sn-2 position of the glycerol backbone. PA is then transferred to the inner mitochondrial membrane to continue cardiolipin synthesis. Fourth, magnesium-dependent phosphatidate cytidylyltransferase catalyzes the conversion of PA into CDP-diacylglycerol. Fifth, CDP-diacylglycerol--glycerol-3-phosphate 3-phosphatidyltransferase synthesizes phosphatidylglycerophosphate (PGP). Sixth, phosphatidylglycerophosphatase and protein-tyrosine phosphatase dephosphorylates PGP to form phosphatidylglycerol (PG). Last, cardiolipin synthase catalyzes the synthesis of cardiolipin by transferring a phosphatidyl group from a second CDP-diacylglycerol to PG. It requires a divalent metal cation cofactor. Newly synthesized cardiolipins undergo remodeling, a process carried out by the enzyme tafazzin. A mutated tafazzin gene disrupts this post-synthetic remodeling and causes Barth syndrome (BTHS), an X-linked human disease (PMID: 16973164). BTHS patients seem to lack acyl specificity and consequently, many potential cardiolipin species can exist (PMID: 16226238).

Reactions and transport
1. NADH + Dihydroxyacetone phosphate + Hydrogen Ion => NAD + Glycerol 3-phosphate; enzyme: Glycerol-3-phosphate dehydrogenase [NAD(+)], cytoplasmic (GPD1)
2. Isotetradecanoyl-CoA + Glycerol 3-phosphate => Coenzyme A + LPA(i-14:0/0:0); enzyme: Glycerol-3-phosphate acyltransferase 1, mitochondrial (GPAM)
3. LPA(i-14:0/0:0) + Isoheptadecanoyl-CoA => Coenzyme A + PA(i-14:0/i-17:0); enzyme: 1-acyl-sn-glycerol-3-phosphate acyltransferase epsilon (AGPAT5)
4. Cytidine triphosphate + PA(i-14:0/i-17:0) => CDP-DG(i-14:0/i-17:0) + Pyrophosphate; enzyme: Phosphatidate cytidylyltransferase 2 (CDS2); EC 2.7.7.41
5. CDP-DG(i-14:0/i-17:0) + Glycerol 3-phosphate => Cytidine monophosphate + PGP(i-14:0/i-17:0); enzyme: CDP-diacylglycerol--glycerol-3-phosphate 3-phosphatidyltransferase, mitochondrial (PGS1); EC 2.7.8.5
6. PGP(i-14:0/i-17:0) + Water => PG(i-14:0/i-17:0) + Phosphate; enzyme: Phosphatidylglycerophosphatase and protein-tyrosine phosphatase 1 (PTPMT1)
7. CDP-DG(i-17:0/a-13:0) + PG(i-14:0/i-17:0) => Cytidine monophosphate + CL(i-14:0/i-17:0/i-17:0/a-13:0); enzyme: Cardiolipin synthase (CRLS1)

Linked pathways
Glycolysis via Dihydroxyacetone phosphate

Proteins
Phosphatidate cytidylyltransferase 2 (CDS2, O95674); Cardiolipin synthase (CRLS1, Q9UJA2); CDP-diacylglycerol--glycerol-3-phosphate 3-phosphatidyltransferase, mitochondrial (PGS1, Q32NB8); Glycerol-3-phosphate acyltransferase 1, mitochondrial (GPAM, Q9HCL2); Glycerol-3-phosphate dehydrogenase [NAD(+)], cytoplasmic (GPD1, P21695); Phosphatidylglycerophosphatase and protein-tyrosine phosphatase 1 (PTPMT1, Q8WUK0); 1-acyl-sn-glycerol-3-phosphate acyltransferase epsilon (AGPAT5, Q9NUQ2)

Metabolites
CDP-DG(i-14:0/i-17:0); CDP-DG(i-17:0/a-13:0); CL(i-14:0/i-17:0/i-17:0/a-13:0); Coenzyme A; Cytidine monophosphate; Cytidine triphosphate; Dihydroxyacetone phosphate; Glycerol 3-phosphate; Hydrogen Ion; Isoheptadecanoyl-CoA; Isotetradecanoyl-CoA; LPA(i-14:0/0:0); NAD; NADH; PA(i-14:0/i-17:0); PG(i-14:0/i-17:0); PGP(i-14:0/i-17:0); Phosphate; Pyrophosphate; Water

References
PMID 16678169, PMID 21173190, PMID 22409430, PMID 18238778, PMID 16460752, PMID 24549054, PMID 7772607, PMID 14702039, PMID 17974005